One subsystem of 2702.526 (emmamglass/bacterialvaginosis_interactions), a genome-scale metabolic model of Gardnerella vaginalis: 11 reactions and 12 genes.
The model file names no subsystems; reactions are grouped by the subsystem or pathway that their identifiers have in BiGG, VMH, KEGG or MetaCyc, so a group may be only a fragment of its pathway.
Gene identifiers with a prefix, such as gva:HMPREF0424_0898, appear to be sequence matches in KEGG and can belong to other species.

1. L-O-Phosphoserine phosphohydrolase, EC 3.1.3.3
   phosphoserine + H2O → L-Serine + Phosphate  (cytosol)
   Genes: gva:HMPREF0424_0898

2. Tryptophan Synthase, EC 4.2.1.20
   L-Serine + Indoleglycerol phosphate ⇌ H2O + L-Tryptophan + Glyceraldehyde3-phosphate  (cytosol)
   Genes: gva:HMPREF0424_1349

3. 5,10-Methylenetetrahydrofolate:glycine hydroxymethyltransferase, EC 2.1.2.1
   L-Serine + Tetrahydrofolate ⇌ Glycine + H2O + 5-10-Methylenetetrahydrofolate  (cytosol)
   Genes: emt:CPZ25_004365

4. L-Serine Ammonia-Lyase, EC 4.2.1.13, 4.3.1.17, 4.3.1.19
   L-Serine → NH3 + Pyruvate  (cytosol)
   Genes: gva:HMPREF0424_0569

5. Homoserine Dehydrogenase, EC 1.1.1.3
   L-Homoserine + NAD ⇌ L-Aspartate4-semialdehyde + NADH + H+  (cytosol)
   Genes: gva:HMPREF0424_1231

6. Homoserine Dehydrogenase, EC 1.1.1.3
   NADP + L-Homoserine ⇌ NADPH + H+ + L-Aspartate4-semialdehyde  (cytosol)
   Genes: gva:HMPREF0424_1231

7. Aspartate-Semialdehyde Dehydrogenase, EC 1.2.1.11
   4-Phospho-L-aspartate + NADPH + H+ ⇌ NADP + Phosphate + L-Aspartate4-semialdehyde  (cytosol)
   Genes: gva:HMPREF0424_0130 or kci:CKCE_0405

8. Creatine amidinohydrolase, EC 3.5.3.3
   Creatine + H2O → Urea + Sarcosine  (cytosol)
   Genes: bph:Bphy_6284

9. ATP:L-homoserine O-phosphotransferase, EC 2.7.1.39
   ATP + L-Homoserine → ADP + H+ + O-Phospho-L-homoserine  (cytosol)
   Genes: gva:HMPREF0424_1230

10. O-Phospho-L-homoserine phospho-lyase (adding water), EC 4.2.3.1, 4.2.99.2
   O-Phospho-L-homoserine + H2O → L-Threonine + Phosphate  (cytosol)
   Genes: gva:HMPREF0424_1019

11. Aspartate Kinase, EC 2.7.2.4
   ATP + L-Aspartate ⇌ ADP + 4-Phospho-L-aspartate  (cytosol)
   Genes: gvg:HMPREF0421_20042 or blo:BL0493

Subsystem: Glycine, serine and threonine metabolism